# Pyruvate metabolism - Corynebacterium sp. 22KM0430
KEGG pathway cork00620
Organism: Corynebacterium sp. 22KM0430
The steps and any description are KEGG's general ones. This genome's genes are matched to them by orthology.
Only part of this genome's gene assignments is listed here.
Class: Metabolism > Carbohydrate metabolism

Reactions
Enzyme N6-(dihydrolipoyl)lysine <=> Enzyme N6-(lipoyl)lysine. Enzyme N6-(dihydrolipoyl)lysine + NAD+ <=> Enzyme N6-(lipoyl)lysine + NADH + H+ (R07618, EC 1.8.1.4). Catalysed by dihydrolipoyl dehydrogenase: lpdA (OLX12_01150).
Phosphoenolpyruvate => Pyruvate. ATP + Pyruvate <=> ADP + Phosphoenolpyruvate (R00200, EC 2.7.1.40). Catalysed by pyruvate kinase: pyk (OLX12_07290).
Phosphoenolpyruvate => Pyruvate. Nucleoside triphosphate + Pyruvate <=> NDP + Phosphoenolpyruvate (R02320, EC 2.7.1.40). Catalysed by pyruvate kinase: pyk.
